Pathway: Mismatch repair - Thermococcus sp. P6
KEGG pathway thy03430
Organism: Thermococcus sp. P6 (Prokaryotes > Archaea > Methanobacteriota > Thermococcus)
Derived from the reference map by orthology, which does not show that the pathway is active here.
Class: Genetic Information Processing > Replication and repair

DNA mismatch repair (MMR) is a highly conserved biological pathway that plays a key role in maintaining genomic stability. MMR corrects DNA mismatches generated during DNA replication, thereby preventing mutations from becoming permanent in dividing cells. MMR also suppresses homologous recombination and was recently shown to play a role in DNA damage signaling. Defects in MMR are associated with genome-wide instability, predisposition to certain types of cancer including HNPCC, resistance to certain chemotherapeutic agents, and abnormalities in meiosis and sterility in mammalian systems. The Escherichia coli MMR pathway has been extensively studied and is well characterized. In E. coli, the mismatch-activated MutS-MutL-ATP complex licenses MutH to incise the nearest unmethylated GATC sequence. UvrD and an exonuclease generate a gap. This gap is filled by pol III and DNA ligase. The GATC sites are then methylated by Dam. Several human MMR proteins have been identified based on their homology to E. coli MMR proteins. These include human homologs of MutS and MutL. Although E. coli MutS and MutL proteins are homodimers, human MutS and MutL homologs are heterodimers. The role of hemimethylated dGATC sites as a signal for strand discrimination is not conserved from E. coli to human. Human MMR is presumed to be nick-directed in vivo, and is thought to discriminate daughter and template strands using a strand-specific nick.

Genes
A3L12_05545: single-stranded DNA endonuclease [K07462; EC 3.1.-.-]
A3L12_07620: DNA polymerase sliding clamp [K04802]
A3L12_04250: DNA ligase [K10747; EC 6.5.1.1, 6.5.1.6, 6.5.1.7]
